SRR9222247.asm1 (Gibbons-Lab/2021_microbiome_course_data): Tyrosine, Tryptophan, and Phenylalanine Metabolism
Organism: an organism or community that the file does not name
17 reactions and 13 genes.
The model file names no subsystems; reactions are grouped by the subsystem or pathway that their identifiers have in BiGG, VMH, KEGG or MetaCyc, so a group may be only a fragment of its pathway.

reaction | equation | compartment | EC | gene rule | PMID
DDPA: 3-deoxy-D-arabino-heptulosonate 7-phosphate synthetase | D-Erythrose 4-phosphate + H2O + Phosphoenolpyruvate -> 2-Dehydro-3-deoxy-D-arabino-heptonate 7-phosphate + Phosphate | cytosol | 2.5.1.54 | k79_64_80 | -
DHQS: 3-dehydroquinate synthase | 2-Dehydro-3-deoxy-D-arabino-heptonate 7-phosphate -> 3-Dehydroquinate + Phosphate | cytosol | 4.2.3.4 | k79_64_29 or k79_73_98 | -
DHQTi: 3-dehydroquinate dehydratase, irreversible | 3-Dehydroquinate -> 3-Dehydroshikimate + H2O | cytosol | 4.2.1.10 | k79_64_29 or k79_77_7 or k79_93_54 | -
SHK3Dr: Shikimate dehydrogenase | 3-Dehydroshikimate + H+ + NADPH <-> NADP+ + Shikimate | cytosol | 1.1.1.25, 1.1.1.282 | k79_106_11 or k79_64_29 | -
SHKK: Shikimate kinase | ATP + Shikimate -> ADP + H+ + Shikimate 5-phosphate | cytosol | 2.7.1.71 | k79_64_29 or k79_73_98 | -
PSCVT: 3-phosphoshikimate 1-carboxyvinyltransferase | Phosphoenolpyruvate + Shikimate 5-phosphate <-> 5-O-(1-Carboxyvinyl)-3-phosphoshikimate + Phosphate | cytosol | 2.5.1.19 | k79_64_29 or k79_64_30 | -
CHORS: Chorismate synthase | 5-O-(1-Carboxyvinyl)-3-phosphoshikimate -> Chorismate + Phosphate | cytosol | 4.2.3.5 | k79_64_28 | -
CHORM: Chorismate mutase | Chorismate -> Prephenate | cytosol | 5.4.99.5 | k79_64_80 | -
PPND: Prephenate dehydrogenase | NAD+ + Prephenate -> 3-(4-Hydroxyphenyl)pyruvate + CO2 + NADH | cytosol | 1.3.1.12 | k79_64_30 | -
TYRTA: Tyrosine transaminase | 2-Oxoglutarate + L-Tyrosine <-> 3-(4-Hydroxyphenyl)pyruvate + L-Glutamate | cytosol | 2.6.1.1, 2.6.1.5, 2.6.1.57, 2.6.1.9 | k79_19_23 or k79_56_60 or k79_60_20 or k79_65_50 | -
TYRTAi: Tyrosine transaminase  irreversible | 3-(4-Hydroxyphenyl)pyruvate + L-Glutamate -> 2-Oxoglutarate + L-Tyrosine | cytosol | 2.6.1.1, 2.6.1.5, 2.6.1.57, 2.6.1.9 | k79_105_51 or k79_65_50 | -
PHETA1: Phenylalanine transaminase | 2-Oxoglutarate + L-Phenylalanine <-> L-Glutamate + Phenylpyruvate | cytosol | 2.6.1.1, 2.6.1.5, 2.6.1.57, 2.6.1.9 | k79_105_51 or k79_19_23 or k79_56_60 or k79_60_20 or k79_65_50 | -
PPNDH: Prephenate dehydratase | H+ + Prephenate -> CO2 + H2O + Phenylpyruvate | cytosol | 4.2.1.51, 4.2.1.91 | k79_64_80 | -
ANPRT: Anthranilate phosphoribosyltransferase | Anthranilate + 5-Phospho-alpha-D-ribose 1-diphosphate -> Diphosphate + N-(5-Phospho-D-ribosyl)anthranilate | cytosol | 2.4.2.18 | - | -
PRAIi: Phosphoribosylanthranilate isomerase (irreversible) | N-(5-Phospho-D-ribosyl)anthranilate -> 1-(2-Carboxyphenylamino)-1-deoxy-D-ribulose 5-phosphate | cytosol | 5.3.1.24 | - | -
IGPS: Indole-3-glycerol-phosphate synthase | 1-(2-Carboxyphenylamino)-1-deoxy-D-ribulose 5-phosphate + H+ -> C'-(3-Indolyl)-glycerol 3-phosphate + CO2 + H2O | cytosol | 4.1.1.48 | - | -
TRPS1: Tryptophan synthase (indoleglycerol phosphate) | C'-(3-Indolyl)-glycerol 3-phosphate + L-Serine -> Glyceraldehyde 3-phosphate + H2O + L-Tryptophan | cytosol | 4.2.1.20 | - | -

Genes: k79_64_80, k79_64_28, k79_64_29, k79_73_98, k79_77_7, k79_93_54, k79_105_51, k79_19_23, k79_56_60, k79_60_20, k79_65_50, k79_64_30, k79_106_11